# 2-Acyl-sn-glycero-3-phosphoethanolamine (N-C16:0) metabolism (SMP0702018)

Organism: Xanthomonas campestris pv. campestris (strain B100)
Category: Metabolite Pathway / Metabolic
Propagated by homology from SMP0653518

## Description
The metabolism of 1-Acyl-sn-glycero-3-phosphoethanolamine compounds represents a tightly coordinated sequence of biosynthetic and degradative processes that connect lipid metabolism with central carbon pathways such as glycolysis. The pathway typically begins with the formation of glycerol 3-phosphate, generated through the NADPH-dependent reduction of dihydroxyacetone phosphate (DHAP) by glycerol-3-phosphate dehydrogenase, linking the lipid pathway to glycolytic intermediates. This glycerol 3-phosphate then serves as a foundational scaffold for phospholipid biosynthesis. In the first acylation step, glycerol-3-phosphate acyltransferase transfers an acyl group from a corresponding acyl-CoA (such as lauroyl-, myristoyl-, or palmitoyl-CoA) to the sn-1 position, producing a lysophosphatidic acid (LysoPA) species. A second acyl chain, typically unsaturated, is added at the sn-2 position by 1-acylglycerol-3-phosphate O-acyltransferase, forming a fully acylated phosphatidic acid (PA). This PA is then activated by CDP-diglyceride synthetase using cytidine triphosphate (CTP) to yield CDP-diacylglycerol (CDP-DG), a key intermediate in the biosynthesis of phospholipids. Through the action of phosphatidylserine synthase, L-serine is incorporated to form phosphatidylserine (PS), which is subsequently decarboxylated by phosphatidylserine decarboxylase to produce phosphatidylethanolamine (PE). This PE can then undergo N-acylation of its ethanolamine headgroup, catalyzed by phospholipase A1, which transfers an additional acyl group (often saturated) from an acyl-CoA to form 1-Acyl-sn-glycero-3-phosphoethanolamine (N-acyl-PE). At this point, the N-acyl-PE molecule may function as a membrane-associated signaling or structural lipid. However, it can also be routed back into central metabolism. Glycerophosphoryl diester phosphodiesterase hydrolyzes the compound to yield 1-acyl-sn-glycerol 3-phosphate, ethanolamine, and a proton. The liberated ethanolamine is further catabolized by ethanolamine ammonia-lyase, which converts it into acetaldehyde and ammonia. Acetaldehyde is then oxidized by acetaldehyde dehydrogenase in the presence of NAD⁺ and Coenzyme A to form acetyl-CoA, a core metabolic intermediate that feeds directly into the TCA cycle or glycolysis via the acetyl-CoA.